Atrazine degradation in Cylindrospermum stagnale PCC 7417
Subsystem of Path2Models BMID000000142718, a genome-scale metabolic model of Cylindrospermum stagnale PCC 7417. It holds 1 reaction and 3 genes.
The model assigns no subsystems; reactions are grouped by the KEGG pathway of their KEGG reaction, so a group may be only a fragment of its pathway. Arrows are two-way because the pipeline did not curate directions.

1. Urea amidohydrolase (MNXR5297_i), EC 3.5.1.5
   2 H(+) + urea + H2O ⇌ CO(2) + 2 NH4(+)  (intracellular)
   Genes: Cylst_4729 or Cylst_4734 or Cylst_4735

Genes: Cylst_4729, Cylst_4734, Cylst_4735